TCA cycle in Veillonella parvula DSM 2008
Subsystem of EMBL GEMs Veillonella parvula DSM 2008, a genome-scale metabolic model of Veillonella parvula DSM 2008. It holds 3 reactions and 6 genes.
The model file names no subsystems; reactions are grouped by the subsystem or pathway that their identifiers have in BiGG, VMH, KEGG or MetaCyc, so a group may be only a fragment of its pathway.

1. 2-oxoglutarate synthase (rev), EC 1.2.7.3
   2-Oxoglutarate + CoA + H+ + Oxidized ferredoxin => CO2 + Succinyl-CoA + Reduced ferredoxin  (cytosol)
   Genes: CKV63_RS07515 [WP_004698101_1] and CKV63_RS07510 [WP_012864757_1]

2. Pyruvate carboxylase, EC 6.4.1.1
   ATP + Bicarbonate + Pyruvate => ADP + H+ + Oxaloacetate + Phosphate  (cytosol)
   Genes: mmdC [WP_008601436_1] or CKV63_RS03830 [WP_012864231_1]

3. Pyruvate dehydrogenase (dihydrolipoamide dehydrogenase) reversible, EC 1.8.1.4
   NAD+ + Dihydrolipoamide => H+ + NADH + Lipoamide  (cytosol)
   Genes: CKV63_RS02375 [WP_012864015_1] or CKV63_RS02910 [WP_012864099_1]

Genes: CKV63_RS07515, CKV63_RS07510, mmdC, CKV63_RS03830, CKV63_RS02375, CKV63_RS02910